Vitamin B2 metabolism in Bifidobacterium animalis lactis Bi 07
Subsystem of AGORA2 Bifidobacterium animalis lactis Bi 07, a genome-scale metabolic model of Bifidobacterium animalis lactis Bi 07, version 2.01. It holds 6 reactions and 6 genes.

- 4 Fe2+ + 4 proton + O2 → 4 Fe3+ + 2 Water in the cytosol. Ferroxidase (EC 1.16.3.1), encoded by 742729.5.peg.53.
- ATP + GTP → AMP + Guanosine 3-diphosphate 5-triphosphate + proton in the cytosol. GTP diphosphokinase (EC 2.7.6.5), encoded by 742729.5.peg.1095 or 742729.5.peg.1126.
- Water + NMN → hydrogenphosphate + N-Ribosylnicotinamide in the cytosol. 5-Nucleotidase (dTMP) (EC 3.1.3.35, 3.1.3.5, 3.1.3.89), encoded by 742729.5.peg.476.
- ATP + Riboflavin → ADP + FMN + proton in the cytosol. Riboflavin Kinase (EC 2.7.1.26), encoded by 742729.3.420_19_17.peg.
- ATP + FMN + proton → Flavin adenine dinucleotide oxidized + Diphosphate in the cytosol. FMN Adenylyltransferase (EC 2.7.7.2), encoded by 742729.3.420_19_17.peg.
- FMN + proton + Nicotinamide adenine dinucleotide phosphate - reduced → Reduced FMN + Nicotinamide adenine dinucleotide phosphate in the cytosol. FMN reductase (EC 1.5.1.29), encoded by 742729.5.peg.1573.